Folate biosynthesis in an organism or community that the file does not name
Subsystem of iCTH669 (jonathanrsr/ChE-411-Project), a genome-scale metabolic model of an organism or community that the file does not name. It holds 8 reactions and 4 genes.
The model file names no subsystems; reactions are grouped by the subsystem or pathway that their identifiers have in BiGG, VMH, KEGG or MetaCyc, so a group may be only a fragment of its pathway.

1. Dihydropteroate synthase, EC 2.5.1.15
   ABEE_c + 6 hydroxymethyl dihydropterin c => Dihydropteroate_c + H2O_c  (cytosol)
   Genes: GenBank_dihydropteroate_synthase_Clo1313_0168

2. GTP 7,8-8,9-dihydrolase Folate biosynthesis EC:3.5.4.16
   GTP_c + H2O_c => Formamidopyrimidine nucleoside triphosphate  (cytosol)
   Genes: GenBank_GTP_cyclohydrolase_I_Clo1313_2876

3. Formamidopyrimidine nucleoside triphosphate 7,8-8,9-dihydrolase Folate biosynthesis EC:3.5.4.16
   Formamidopyrimidine nucleoside triphosphate + H2O_c => 2,5-Diaminopyrimidine nucleoside triphosphate + Formate_c + H plus c  (cytosol)
   Genes: GenBank_GTP_cyclohydrolase_I_Clo1313_2876

4. 2,5-Diaminopyrimidine nucleoside triphosphate mutase, EC 3.5.4.16
   2,5-Diaminopyrimidine nucleoside triphosphate <=> 2,5-Diamino-6-(5'-triphosphoryl-3',4'-trihydroxy-2'-oxopentyl)- amino-4-oxopyrimidine  (cytosol)
   Genes: GenBank_GTP_cyclohydrolase_I_Clo1313_2876

5. 5,6,7,8-Tetrahydrofolate:NAD+ oxidoreductase, EC 1.5.1.3
   Folate_c + 2 H plus c + 2 NADH_c => 2 NAD_c + Tetrahydrofolate_c  (cytosol)
   Genes: GenBank_dihydrofolate_reductase_region_Clo1313_1031

6. Dihydrofolate:NAD+ oxidoreductase, EC 1.5.1.3
   Dihydrofolate_c + NAD_c => Folate_c + H plus c + NADH_c  (cytosol)
   Genes: GenBank_dihydrofolate_reductase_region_Clo1313_1031

7. 5,6,7,8-Tetrahydrofolate:NADP+ oxidoreductase, EC 1.5.1.3
   Folate_c + 2 H plus c + 2 NADPH_c => 2 NADP_c + Tetrahydrofolate_c  (cytosol)
   Genes: GenBank_dipicolinate_synthase_subunit_A_Clo1313_1801 or GenBank_dihydrofolate_reductase_region_Clo1313_1031

8. 2-Amino-4-hydroxy-6-(erythro-1,2,3-trihydroxypropyl) dihydropteridine triphosphate 7,8-8,9-dihydrolase Folate biosynthesis EC:3.5.4.16
   7 8 Dihydroneopterin 3 triphosphate c + H2O_c => 2,5-Diamino-6-(5'-triphosphoryl-3',4'-trihydroxy-2'-oxopentyl)- amino-4-oxopyrimidine  (cytosol)
   Genes: GenBank_GTP_cyclohydrolase_I_Clo1313_2876